Pathway: Carbapenem biosynthesis - Sphingobacterium sp. 21
KEGG pathway shg00332
Organism: Sphingobacterium sp. 21 (Prokaryotes > Bacteria > Bacteroidota > Sphingobacterium)
The steps and any description are KEGG's general ones. This genome's genes are matched to them by orthology.
Class: Metabolism > Biosynthesis of other secondary metabolites

## Reactions
- L-Glutamate => L-Glutamyl 5-phosphate. ATP + L-Glutamate <=> ADP + L-Glutamyl 5-phosphate (R00239, EC 2.7.2.11). Catalysed by glutamate 5-kinase: Sph21_3653.
- L-Glutamyl 5-phosphate => L-Glutamate 5-semialdehyde. L-Glutamate 5-semialdehyde + Orthophosphate + NADP+ <=> L-Glutamyl 5-phosphate + NADPH + H+ (R03313, EC 1.2.1.41). Catalysed by glutamate-5-semialdehyde dehydrogenase: Sph21_3652.
